KBase model GCF_000317855.1: Alanine, aspartate and glutamate metabolism
Organism: Streptococcus dysgalactiae subsp. equisimilis AC-2713
7 reactions and 8 genes.
The model file names no subsystems; reactions are grouped by the subsystem or pathway that their identifiers have in BiGG, VMH, KEGG or MetaCyc, so a group may be only a fragment of its pathway.

1. Succinate-semialdehyde:NAD+ oxidoreductase, EC 1.2.1.16, 1.2.1.24
   H2O + NAD + 4-Oxobutanoate => NADH + Succinate + 2 H+  (cytosol)
   Genes: SDSE_RS16130
   KEGG R00713

2. L-Aspartate:ammonia ligase (AMP-forming), EC 6.3.1.1, 6.3.5.4
   ATP + NH3 + L-Aspartate => PPi + AMP + 2 H+ + L-Asparagine  (cytosol)
   Genes: SDSE_RS18295
   KEGG R00483

3. L-Asparagine amidohydrolase, EC 3.5.1.1, 3.5.1.38
   H2O + L-Asparagine => NH3 + L-Aspartate  (cytosol)
   Genes: SDSE_RS19620
   KEGG R00485

4. L-Aspartate:2-oxoglutarate aminotransferase, EC 2.6.1.1
   2-Oxoglutarate + L-Aspartate <=> L-Glutamate + Oxaloacetate  (cytosol)
   Genes: SDSE_RS14290 and SDSE_RS13920
   KEGG R00355

5. L-glutamine:D-fructose-6-phosphate isomerase (deaminating), EC 2.6.1.16
   L-Glutamine + D-fructose-6-phosphate <=> L-Glutamate + D-Glucosamine phosphate  (cytosol)
   Genes: SDSE_RS15890
   KEGG R00768

6. L-Glutamate:ammonia ligase (ADP-forming), EC 6.3.1.2
   ATP + NH3 + L-Glutamate => ADP + Phosphate + L-Glutamine + H+  (cytosol)
   Genes: SDSE_RS20030
   KEGG R00253

7. L-Glutamate:NADP+ oxidoreductase (deaminating), EC 1.4.1.3, 1.4.1.4
   H2O + NADP + L-Glutamate <=> NADPH + NH3 + 2-Oxoglutarate + H+  (cytosol)
   Genes: SDSE_RS14670
   KEGG R00248

Genes: SDSE_RS18295, SDSE_RS15890, SDSE_RS16130, SDSE_RS20030, SDSE_RS14670, SDSE_RS14290, SDSE_RS13920, SDSE_RS19620